Pseudomonas putida KT2440 merged with RP_model_1_4 (brsynth/rptools): seed:Purine conversions/AMP to Hypoxanthine
Organism: Pseudomonas putida KT2440
28 reactions and 14 genes.

1. R28766662, EC 2.7.4.3
   AMP + ATP <=> 2 ADP  (cytoplasm)
   Genes: KAD_PSEPK

2. R40B289AD, EC 3.1.3.5
   H2O + XMP => xanthosine + phosphate  (periplasmic space)
   Genes: Q88N04_PSEPK

3. R432859D4, EC 3.1.3.5
   GMP + H2O => guanosine + phosphate  (periplasmic space)
   Genes: Q88N04_PSEPK

4. R7E2E7140, EC 3.1.3.5
   AMP + H2O => adenosine + phosphate  (periplasmic space)
   Genes: Q88N04_PSEPK

5. R815BFA1D, EC 2.7.4.12, 2.7.4.13, 2.7.4.8
   ATP + dGMP <=> dGDP + ADP  (cytoplasm)
   Genes: KGUA_PSEPK

6. R85F605B7, EC 3.1.3.5, 3.1.3.89
   H2O + dAMP => 2'-deoxyadenosine + phosphate  (periplasmic space)
   Genes: Q88N04_PSEPK

7. R896353BD, EC 4.3.2.2
   AMP + fumarate <=> N(6)-(1,2-dicarboxylatoethyl)-AMP(4-)  (cytoplasm)
   Genes: Q88FR7_PSEPK

8. R96A43781, EC 3.1.3.5, 3.1.3.89
   H2O + dGMP => 2'-deoxyguanosine + phosphate  (cytoplasm)
   Genes: SURE_PSEPK

9. RC16F2CB0, EC 3.1.3.5
   AMP + H2O => adenosine + phosphate  (cytoplasm)
   Genes: SURE_PSEPK

10. R973F82C0, EC 3.5.4.4
   H(+) + H2O + adenosine => NH4(+) + inosine  (cytoplasm)
   Genes: ADE_PSEPK

11. RF9CBCBAA, EC 3.2.2.1, 3.2.2.2, 3.2.2.8
   H2O + inosine => hypoxanthine + D-ribose  (cytoplasm)
   Genes: Q88K32_PSEPK

12. R5714A26, EC 2.4.2.8
   hypoxanthine + 5-phospho-alpha-D-ribose 1-diphosphate => diphosphate + IMP  (cytoplasm)
   Genes: Q88PV1_PSEPK

13. R66288949, EC 1.1.1.205
   IMP + H2O + NAD(+) => H(+) + NADH + XMP  (cytoplasm)
   Genes: Q88P22_PSEPK

14. RE1876561, EC 6.3.5.2
   H2O + XMP + ATP + L-glutamine => 2 H(+) + diphosphate + GMP + AMP + L-glutamate  (cytoplasm)
   Genes: GUAA_PSEPK

15. R455A49C3, EC 2.7.4.8
   GMP + ATP <=> GDP + ADP  (cytoplasm)
   Genes: KGUA_PSEPK

16. RA22B3905, EC 3.1.3.5
   GMP + H2O => guanosine + phosphate  (cytoplasm)
   Genes: SURE_PSEPK

17. R8927361F, EC 3.2.2.1, 3.2.2.8
   H2O + guanosine => D-ribose + guanine  (cytoplasm)
   Genes: Q88K32_PSEPK

18. R36C11FB5, EC 2.4.2.22, 2.4.2.7, 2.4.2.8
   guanine + 5-phospho-alpha-D-ribose 1-diphosphate => diphosphate + GMP  (cytoplasm)
   Genes: Q88PV1_PSEPK

19. R77447400, EC 3.5.4.3
   H(+) + H2O + guanine => NH4(+) + xanthine  (cytoplasm)
   Genes: Q88F18_PSEPK

20. RE502D1FD, EC 3.1.3.5
   H2O + XMP => xanthosine + phosphate  (cytoplasm)
   Genes: SURE_PSEPK

21. R86A29F14, EC 3.2.2.1
   H2O + xanthosine => xanthine + D-ribose  (cytoplasm)
   Genes: Q88K32_PSEPK

22. R75E08CB8, EC 6.3.4.4
   IMP + L-aspartate + GTP => 2 H(+) + GDP + N(6)-(1,2-dicarboxylatoethyl)-AMP(4-) + phosphate  (cytoplasm)
   Genes: PURA_PSEPK

23. RC2D8CC50, EC 2.7.4.6
   ATP + GDP <=> GTP + ADP  (cytoplasm)
   Genes: NDK_PSEPK

24. RCB51EE07, EC 2.4.2.7, 2.4.2.8
   adenine + 5-phospho-alpha-D-ribose 1-diphosphate => diphosphate + AMP  (cytoplasm)
   Genes: APT_PSEPK

25. RD1F58F26, EC 2.7.4.11, 2.7.4.13, 2.7.4.3
   dADP + ADP <=> ATP + dAMP  (cytoplasm)
   Genes: KAD_PSEPK

26. R797FEAF7, EC 3.1.3.5, 3.1.3.89
   H2O + dAMP => 2'-deoxyadenosine + phosphate  (cytoplasm)
   Genes: SURE_PSEPK

27. R4BA51054, EC 3.5.4.4
   H(+) + H2O + 2'-deoxyadenosine => NH4(+) + 2'-deoxyinosine  (cytoplasm)
   Genes: ADE_PSEPK

28. RF6B64CF0, EC 3.1.3.5, 3.1.3.89
   H2O + dGMP => 2'-deoxyguanosine + phosphate  (periplasmic space)
   Genes: Q88N04_PSEPK